Path2Models BMID000000141651: Alanine, aspartate and glutamate metabolism
Organism: Wigglesworthia glossinidia endosymbiont of Glossina morsitans morsitans (Yale colony)
21 reactions and 24 genes.
The model assigns no subsystems; reactions are grouped by the KEGG pathway of their KEGG reaction, so a group may be only a fragment of its pathway. Arrows are two-way because the pipeline did not curate directions.

1. 5-phosphoribosylamine:diphosphate phospho-alpha-D-ribosyltransferase (glutamate-amidating) (MNXR55597_i), EC 2.4.2.14
   H2O + L-glutamine zwitterion + 5-phosphoribosyl diphosphate <=> diphosphate(3-) + 5-phosphonato-D-ribosylaminium(1-) + L-glutamate  (intracellular)
   Genes: WIGMOR_0460 or MetaCyc_GJU3_461_MONOMER

2. hydrogen-carbonate:L-glutamine amido-ligase (ADP-forming, carbamate-phosphorylating) (MNXR33037_i), EC 6.3.5.5
   H2O + 2 ATP + L-glutamine zwitterion + bicarbonate <=> 2 H(+) + carbamoyl phosphate(2-) + 2 ADP + L-glutamate + phosphate  (intracellular)
   Genes: WIGMOR_0025 or WIGMOR_0026 or MetaCyc_GJU3_25_MONOMER

3. carbamoyl-phosphate:L-aspartate carbamoyltransferase (MNXR856_i), EC 2.1.3.2
   H(+) + N-carbamoyl-L-aspartate(2-) + phosphate <=> carbamoyl phosphate(2-) + L-aspartate(1-)  (intracellular)
   Genes: WIGMOR_0154 or WIGMOR_0298 or MetaCyc_GJU3_154_MONOMER or MetaCyc_GJU3_299_MONOMER

4. IMP:L-aspartate ligase (GDP-forming) (MNXR54990_i), EC 6.3.4.4
   H(+) + IMP(2-) + L-aspartate(1-) + GTP <=> 2 H(+) + GDP(2-) + N(6)-(1,2-dicarboxylatoethyl)-AMP(4-) + phosphate  (intracellular)
   Genes: WIGMOR_0604 or MetaCyc_GJU3_605_MONOMER

5. N6-(1,2-dicarboxyethyl)AMP AMP-lyase (fumarate-forming) (MNXR514_i), EC 4.3.2.2
   AMP + fumarate(2-) <=> N(6)-(1,2-dicarboxylatoethyl)-AMP(4-)  (intracellular)
   Genes: WIGMOR_0109 or MetaCyc_GJU3_109_MONOMER

6. L-aspartate:L-glutamine amido-ligase (AMP-forming) (MNXR33036_i), EC 6.3.5.4
   H2O + ATP + L-glutamine zwitterion + L-aspartate(1-) <=> H(+) + diphosphate(3-) + AMP + L-asparagine zwitterion + L-glutamate  (intracellular)
   Genes: WIGMOR_0157 or MetaCyc_GJU3_157_MONOMER

7. L-aspartate:ammonia ligase (AMP-forming) (MNXR844_i), EC 6.3.1.1, 6.3.5.4
   H(+) + diphosphate(3-) + AMP + L-asparagine zwitterion <=> NH4(+) + ATP + L-aspartate(1-)  (intracellular)
   Genes: WIGMOR_0157 or MetaCyc_GJU3_157_MONOMER

8. L-Aspartate ammonia-lyase (MNXR869_i), EC 3.5.1.38, 4.3.1.1
   NH4(+) + fumarate(2-) <=> L-aspartate(1-)  (intracellular)
   Genes: WIGMOR_0371 or MetaCyc_GJU3_372_MONOMER

9. L-Asparagine amidohydrolase (MNXR842_i), EC 3.5.1.1, 3.5.1.38, 3.5.5.4
   NH4(+) + L-aspartate(1-) <=> L-asparagine zwitterion + H2O  (intracellular)
   Genes: WIGMOR_0157

10. L-Citrulline:L-aspartate ligase (AMP-forming) (MNXR783_i), EC 6.3.4.5
   H(+) + diphosphate(3-) + AMP + (N(omega)-L-arginino)succinate(1-) <=> L-citrulline zwitterion + ATP + L-aspartate(1-)  (intracellular)

11. L-Aspartate:2-oxoglutarate aminotransferase (MNXR32641_i), EC 2.6.1.1
   oxaloacetate + L-glutamate <=> 2-oxoglutarate + L-aspartate(1-)  (intracellular)
   Genes: MetaCyc_GJU3_665_MONOMER

12. L-glutamate:NAD+ oxidoreductase (transaminating) (MNXR31608_i), EC 1.4.1.14
   H(+) + NADH(2-) + 2-oxoglutarate + L-glutamine zwitterion <=> NAD(+) + 2 L-glutamate  (intracellular)
   Genes: WIGMOR_0157

13. L-Glutamate:ammonia ligase (ADP-forming) (MNXR32767_i), EC 6.3.1.2
   H(+) + L-glutamine zwitterion + ADP + phosphate <=> NH4(+) + ATP + L-glutamate  (intracellular)
   Genes: WIGMOR_0155 or MetaCyc_GJU3_155_MONOMER

14. (S)-1-pyrroline-5-carboxylate:NAD+ oxidoreductase (MNXR32068_i), EC 1.5.1.-, 1.5.1.12
   2 H2O + (S)-1-pyrroline-5-carboxylate + NAD(+) <=> H(+) + NADH(2-) + L-glutamate  (intracellular)
   Genes: WIGMOR_0327

15. (S)-1-pyrroline-5-carboxylate:NADP+ oxidoreductase (MNXR32829_i), EC 1.5.1.12
   2 H2O + (S)-1-pyrroline-5-carboxylate + NADP(+) <=> H(+) + NADPH + L-glutamate  (intracellular)
   Genes: WIGMOR_0327 or MetaCyc_GJU3_328_MONOMER

16. L-glutamine:D-fructose-6-phosphate isomerase (deaminating) (MNXR37162_i), EC 2.6.1.16
   L-glutamine zwitterion + beta-D-fructofuranose 6-phosphate(2-) <=> 2-ammonio-2-deoxy-D-glucopyranose 6-phosphate(1-) + L-glutamate  (intracellular)
   Genes: WIGMOR_0011 or MetaCyc_GJU3_11_MONOMER

17. L-Glutamine amidohydrolase (MNXR32746_i), EC 1.4.1.13, 1.4.7.1, 3.5.1.2, 3.5.1.38, 4.3.3.6, 6.3.5.4, 6.3.5.5
   H2O + L-glutamine zwitterion <=> NH4(+) + L-glutamate  (intracellular)
   Genes: WIGMOR_0155 or MetaCyc_GJU3_25_MONOMER or MetaCyc_GJU3_157_MONOMER

18. L-Glutamate:NADP+ oxidoreductase (transaminating) (MNXR31609_i), EC 1.4.1.13
   H(+) + 2-oxoglutarate + L-glutamine zwitterion + NADPH <=> NADP(+) + 2 L-glutamate  (intracellular)
   Genes: WIGMOR_0157

19. L-Glutamate:NADP+ oxidoreductase (deaminating) (MNXR33333_i), EC 1.4.1.13, 1.4.1.2, 1.4.1.3, 1.4.1.4
   H2O + NADP(+) + L-glutamate <=> H(+) + NH4(+) + 2-oxoglutarate + NADPH  (intracellular)

20. Carbon-dioxide:ammonia ligase (ADP-forming,carbamate-phosphorylating) (MNXR6370_i), EC 6.3.4.16
   3 H(+) + carbamoyl phosphate(2-) + 2 ADP + phosphate <=> CO(2) + NH4(+) + H2O + 2 ATP  (intracellular)
   Genes: MetaCyc_GJU3_25_MONOMER

21. 2-(Nomega-L-arginino)succinate arginine-lyase (fumarate-forming) (MNXR782_i), EC 4.3.2.1
   L-argininium(1+) + fumarate(2-) <=> (N(omega)-L-arginino)succinate(1-)  (intracellular)

Genes: WIGMOR_0460, MetaCyc_GJU3_461_MONOMER, WIGMOR_0109, MetaCyc_GJU3_109_MONOMER, WIGMOR_0604, MetaCyc_GJU3_605_MONOMER, WIGMOR_0025, WIGMOR_0026, MetaCyc_GJU3_25_MONOMER, WIGMOR_0154, WIGMOR_0298, MetaCyc_GJU3_154_MONOMER, MetaCyc_GJU3_299_MONOMER, WIGMOR_0157, MetaCyc_GJU3_157_MONOMER, WIGMOR_0371, MetaCyc_GJU3_372_MONOMER, WIGMOR_0155, MetaCyc_GJU3_155_MONOMER, WIGMOR_0327, MetaCyc_GJU3_328_MONOMER, WIGMOR_0011, MetaCyc_GJU3_11_MONOMER, MetaCyc_GJU3_665_MONOMER